A KEGG organism pathway
Organism: Colletes gigas (Eukaryotes > Animals > Insects > Hymenoptera)
The steps and any description are KEGG's general ones. This genome's genes are matched to them by orthology.

Reaction sequence 1:
(1) Oxaloacetate + Acetyl-CoA => Citrate. Citrate + CoA <=> Acetyl-CoA + H2O + Oxaloacetate (R00351, EC 2.3.3.1). Catalysed by citrate synthase: kdn (122401802), 122404801.
(2) Citrate => Isocitrate. Citrate <=> cis-Aconitate + H2O (R01325, EC 4.2.1.3). Catalysed by aconitate hydratase: 122396829, 122405413. Then: Isocitrate <=> cis-Aconitate + H2O (R01900, EC 4.2.1.3). Catalysed by aconitate hydratase: 122396829, 122405413. Alternatively: Citrate <=> Isocitrate (R01324, EC 4.2.1.3). Catalysed by aconitate hydratase: 122396829, 122405413.
(3) Isocitrate => 2-Oxoglutarate. Isocitrate + NADP+ <=> Oxalosuccinate + NADPH + H+ (R01899, EC 1.1.1.42). Catalysed by isocitrate dehydrogenase: Idh (122404921). Then: Oxalosuccinate <=> 2-Oxoglutarate + CO2 (R00268, EC 1.1.1.42). Catalysed by isocitrate dehydrogenase: Idh. Alternatively: Isocitrate + NADP+ <=> 2-Oxoglutarate + CO2 + NADPH + H+ (R00267, EC 1.1.1.42). Catalysed by isocitrate dehydrogenase: Idh. Alternatively: Isocitrate + NAD+ <=> 2-Oxoglutarate + CO2 + NADH + H+ (R00709, EC 1.1.1.41). Catalysed by isocitrate dehydrogenase (NAD+): Idh3b (122399950), Idh3g (122403317), Idh3a (122403471).

Further reactions:
- 3-Methyl-2-oxobutanoic acid <=> L-Valine. L-Valine + 2-Oxoglutarate <=> 3-Methyl-2-oxobutanoic acid + L-Glutamate (R01214, EC 2.6.1.42). Catalysed by branched-chain amino acid aminotransferase: Bcat (122401437).
- (S)-3-Methyl-2-oxopentanoic acid <=> L-Isoleucine. L-Isoleucine + 2-Oxoglutarate <=> (S)-3-Methyl-2-oxopentanoic acid + L-Glutamate (R02199, EC 2.6.1.42). Catalysed by branched-chain amino acid aminotransferase: Bcat.
- 2-Oxoglutarate <=> L-Glutamate. L-Alanine + 2-Oxoglutarate <=> Pyruvate + L-Glutamate (R00258, EC 2.6.1.2). Catalysed by alanine transaminase: 122403926.
- Links 2-Oxoglutarate + L-Phenylalanine and L-Glutamate + Phenylpyruvate. L-Phenylalanine + 2-Oxoglutarate <=> Phenylpyruvate + L-Glutamate (R00694, EC 2.6.1.1). Catalysed by aspartate aminotransferase, cytoplasmic: Got1 (122394873); aspartate aminotransferase, mitochondrial: Got2 (122400762).
- Links 2-Oxoglutarate + L-Tyrosine and L-Glutamate + 3-(4-Hydroxyphenyl)pyruvate. L-Tyrosine + 2-Oxoglutarate <=> 3-(4-Hydroxyphenyl)pyruvate + L-Glutamate (R00734, EC 2.6.1.1). Catalysed by aspartate aminotransferase, cytoplasmic: Got1; aspartate aminotransferase, mitochondrial: Got2.
- 2-Oxoglutarate => Succinyl-CoA. 2-Oxoglutarate + CoA + NAD+ <=> Succinyl-CoA + CO2 + NADH + H+ (R08549, EC 1.2.1.105). Catalysed by 2-oxoglutarate dehydrogenase E1 component: Nc73EF (122398485), 122401148; dihydrolipoyl dehydrogenase: 122395990; 2-oxoglutarate dehydrogenase E2 component (dihydrolipoamide succinyltransferase): 122399197.
- 2-Oxoadipate => Glutaryl-CoA. 2-Oxoadipate + CoA + NAD+ <=> Glutaryl-CoA + CO2 + NADH + H+ (R01933, EC 1.2.1.-). Catalysed by dihydrolipoyl dehydrogenase: 122395990; 2-oxoglutarate dehydrogenase E2 component (dihydrolipoamide succinyltransferase): 122399197; 2-oxoadipate dehydrogenase E1 component: 122401568.
- 2-Oxoadipate <=> L-2-Aminoadipate. L-2-Aminoadipate + 2-Oxoglutarate <=> 2-Oxoadipate + L-Glutamate (R01939, EC 2.6.1.39). Catalysed by kynurenine/2-aminoadipate aminotransferase: 122398672, 122405319, 122405320.
- Pyruvate => Acetyl-CoA. Pyruvate + CoA + NAD+ <=> Acetyl-CoA + CO2 + NADH + H+ (R00209, EC 1.2.1.104). Catalysed by pyruvate dehydrogenase E1 component subunit alpha: 122394974, 122395655; pyruvate dehydrogenase E1 component subunit beta: Pdhb (122397868), 122399339; dihydrolipoyl dehydrogenase: 122395990; pyruvate dehydrogenase E2 component (dihydrolipoyllysine-residue acetyltransferase): 122401541, muc (122404475).
- 3-Methyl-2-oxobutanoic acid => 2-Methylpropanoyl-CoA. 3-Methyl-2-oxobutanoic acid + CoA + NAD+ <=> 2-Methylpropanoyl-CoA + CO2 + NADH + H+ (R01210, EC 1.2.1.25). Catalysed by 2-oxoisovalerate dehydrogenase E1 component subunit alpha: BckdhA (122398973); 2-oxoisovalerate dehydrogenase E1 component subunit beta: BckdhB (122395392); dihydrolipoyl dehydrogenase: 122395990; 2-oxoisovalerate dehydrogenase E2 component (dihydrolipoyl transacylase): Dbct (122404808).
- 2-Oxobutanoate <=> (S)-2-Aminobutanoate. (S)-2-Aminobutanoate + 2-Oxoglutarate <=> 2-Oxobutanoate + L-Glutamate (R10991, EC 2.6.1.42). Catalysed by branched-chain amino acid aminotransferase: Bcat.
- 2-Oxobutanoate <=> (S)-2-Aminobutanoate. L-Alanine + 2-Oxobutanoate <=> Pyruvate + (S)-2-Aminobutanoate (R10992, EC 2.6.1.44). Catalysed by alanine-glyoxylate transaminase / (R)-3-amino-2-methylpropionate-pyruvate transaminase: 122402511.
- (S)-3-Methyl-2-oxopentanoic acid => (S)-2-Methylbutanoyl-CoA. (S)-3-Methyl-2-oxopentanoic acid + CoA + NAD+ <=> (S)-2-Methylbutanoyl-CoA + CO2 + NADH + H+ (R03171, EC 1.2.1.25). Catalysed by 2-oxoisovalerate dehydrogenase E1 component subunit alpha: BckdhA; 2-oxoisovalerate dehydrogenase E1 component subunit beta: BckdhB; dihydrolipoyl dehydrogenase: 122395990; 2-oxoisovalerate dehydrogenase E2 component (dihydrolipoyl transacylase): Dbct.
- Oxaloacetate <=> L-Aspartate. L-Aspartate + 2-Oxoglutarate <=> Oxaloacetate + L-Glutamate (R00355, EC 2.6.1.1). Catalysed by aspartate aminotransferase, cytoplasmic: Got1; aspartate aminotransferase, mitochondrial: Got2.
- 4-Methyl-2-oxopentanoate <=> L-Leucine. L-Leucine + 2-Oxoglutarate <=> 4-Methyl-2-oxopentanoate + L-Glutamate (R01090, EC 2.6.1.42). Catalysed by branched-chain amino acid aminotransferase: Bcat.
- 4-Methyl-2-oxopentanoate => 3-Methylbutanoyl-CoA. 4-Methyl-2-oxopentanoate + CoA + NAD+ <=> 3-Methylbutanoyl-CoA + CO2 + NADH + H+ (R01651, EC 1.2.1.25). Catalysed by 2-oxoisovalerate dehydrogenase E1 component subunit alpha: BckdhA; 2-oxoisovalerate dehydrogenase E1 component subunit beta: BckdhB; dihydrolipoyl dehydrogenase: 122395990; 2-oxoisovalerate dehydrogenase E2 component (dihydrolipoyl transacylase): Dbct.
- L-Alanine <=> Pyruvate. L-Alanine + Glyoxylate <=> Pyruvate + Glycine (R00369, EC 2.6.1.44). Catalysed by alanine-glyoxylate transaminase / (R)-3-amino-2-methylpropionate-pyruvate transaminase: 122402511; alanine-glyoxylate transaminase / serine-glyoxylate transaminase / serine-pyruvate transaminase: Agxt (122395033).
- Links 2-Oxo-5-methylthiopentanoic acid and Homomethionine. 2-Oxo-5-methylthiopentanoic acid + L-Amino acid <=> Homomethionine + 2-Oxo acid (R08622, EC 2.6.1.-). Catalysed by branched-chain amino acid aminotransferase: Bcat.
- Links 2-Oxo-6-methylthiohexanoic acid and Dihomomethionine. 2-Oxo-6-methylthiohexanoic acid + L-Amino acid <=> Dihomomethionine + 2-Oxo acid (R08626, EC 2.6.1.-). Catalysed by branched-chain amino acid aminotransferase: Bcat.

This pathway is 2-Oxocarboxylic acid metabolism - Colletes gigas.
KEGG pathway cgig01210
Class: Pathway map

2-Oxocarboxylic acids, also called 2-oxo acids and alpha-keto acids, are the most elementary set of metabolites that includes pyruvate (2-oxopropanoate), 2-oxobutanoate, oxaloacetate (2-oxosuccinate) and 2-oxoglutarate. This diagram illustrates the architecture of chain extension and modification reaction modules for 2-oxocarboxylic acids. The chain extension module RM001 is a tricarboxylic pathway where acetyl-CoA derived carbon is used to extend the chain length by one. The chain modification modules RM002 (including RM032) and RM033, together with a reductive amination step (RC00006 or RC00036), generate basic and branched-chain amino acids, respectively. The modification module RM030 is used in the biosynthesis of glucosinolates, a class of plant secondary metabolites, for conversion to oxime followed by addition of thio-glucose moiety. Furthermore, the chain extension from 2-oxoadipate to 2-oxosuberate is followed by coenzyme B biosynthesis in methonogenic archaea.

Modules complete in this genome:
- Citrate cycle, first carbon oxidation, oxaloacetate => 2-oxoglutarate (M00010)
- Citrate cycle, second carbon oxidation, 2-oxoglutarate => oxaloacetate (M00011)
- Pyruvate oxidation, pyruvate => acetyl-CoA (M00307)

Related pathways:
- Citrate cycle (TCA cycle); Arginine biosynthesis; Alanine, aspartate and glutamate metabolism; Glycine, serine and threonine metabolism; Cysteine and methionine metabolism; Valine, leucine and isoleucine biosynthesis; Lysine degradation; Pyruvate metabolism; Propanoate metabolism
